Purine metabolism (De novo) in an organism or community that the file does not name
Subsystem of SRR9220777.asm1 (Gibbons-Lab/2021_microbiome_course_data), a genome-scale metabolic model of an organism or community that the file does not name. It holds 3 reactions and 4 genes.
The model file names no subsystems; reactions are grouped by the subsystem or pathway that their identifiers have in BiGG, VMH, KEGG or MetaCyc, so a group may be only a fragment of its pathway.

- ATP + Glycine + 5-Phospho-beta-D-ribosylamine ⇌ ADP + N1-(5-Phospho-D-ribosyl)glycinamide + H+ + Phosphate in the cytosol. Phosphoribosylamine---glycine ligase (EC 6.3.4.13), encoded by k141_15_483.
- ATP + 2-(Formamido)-N1-(5-phospho-D-ribosyl)acetamidine → ADP + 5-amino-1-(5-phospho-D-ribosyl)imidazole + Phosphate + H+ in the cytosol. Phosphoribosylformylglycinamidine cyclo-ligase (EC 6.3.3.1), encoded by k141_15_482.
- 5-amino-1-(5-phospho-D-ribosyl)imidazole + ATP + CO2 + H2O → 5-amino-1-(5-phospho-D-ribosyl)imidazole-4-carboxylate + ADP + 2 H+ + Phosphate in the cytosol. Phosphoribosylaminoimidazole carboxylase  ATP dependent, encoded by k141_15_492 and k141_15_493.